One subsystem of ecModel_batch (SysBioChalmers/EnzymeConstrained_humanModels), a genome-scale metabolic model of Homo sapiens: 67 reactions and 25 genes.

reaction | equation | compartment | EC | gene rule | PMID
(arm) | 2 GSH + H2O2 → pmet_HMR_4120 | extracellular | - | PRDX1 or PRDX6 or PRDX5 or GPX8 or PRDX3 or GPX4 or PRDX2 or GPX2 or GPX3 or GPX1 | -
(No1) | 2.9026e-07 prot_Q06830 + pmet_HMR_4120 → GSSG + 2 H2O | extracellular | - | PRDX1 | -
(No2) | 2.9026e-07 prot_P30041 + pmet_HMR_4120 → GSSG + 2 H2O | extracellular | - | PRDX6 | -
(No3) | 2.9026e-07 prot_P30044 + pmet_HMR_4120 → GSSG + 2 H2O | extracellular | - | PRDX5 | -
(No4) | 4.1459e-07 prot_Q8TED1 + pmet_HMR_4120 → GSSG + 2 H2O | extracellular | - | GPX8 | -
(No5) | 2.9026e-07 prot_P30048 + pmet_HMR_4120 → GSSG + 2 H2O | extracellular | - | PRDX3 | -
(No6) | 3.0525e-06 prot_P36969 + pmet_HMR_4120 → GSSG + 2 H2O | extracellular | - | GPX4 | -
(No7) | 2.9026e-07 prot_P32119 + pmet_HMR_4120 → GSSG + 2 H2O | extracellular | - | PRDX2 | -
(No8) | 4.1459e-07 prot_P18283 + pmet_HMR_4120 → GSSG + 2 H2O | extracellular | - | GPX2 | -
(No9) | 4.1459e-07 prot_P22352 + pmet_HMR_4120 → GSSG + 2 H2O | extracellular | - | GPX3 | -
(No10) | 4.1459e-07 prot_P07203 + pmet_HMR_4120 → GSSG + 2 H2O | extracellular | - | GPX1 | -
(arm) | GSH + H2O → pmet_HMR_4176 | extracellular | - | GGT1 or GGT7 or GGT6 or GGTLC3 | -
(No1) | 2.4155e-07 prot_P19440 + pmet_HMR_4176 → cys-gly + glutamate | extracellular | - | GGT1 | -
(arm) | cys-gly + H2O → pmet_HMR_4329 | extracellular | - | LAP3 or NPEPPS | -
(No1) | 2.3481e-06 prot_P28838 + pmet_HMR_4329 → cysteine + glycine | extracellular | - | LAP3 | -
(No2) | 1.9701e-06 prot_P55786 + pmet_HMR_4329 → cysteine + glycine | extracellular | - | NPEPPS | -
(No2) | 2.4155e-07 prot_Q9UJ14 + pmet_HMR_4176 → cys-gly + glutamate | extracellular | - | GGT7 | -
(No3) | 2.4155e-07 prot_Q6P531 + pmet_HMR_4176 → cys-gly + glutamate | extracellular | - | GGT6 | -
(No4) | 2.4155e-07 prot_B5MD39 + pmet_HMR_4176 → cys-gly + glutamate | extracellular | - | GGTLC3 | -
(No1) | GSSG [cytosol] + H+ [cytosol] + NADH [cytosol] + 1.3228e-06 prot_P00390 [extracellular] → 2 GSH [cytosol] + NAD+ [cytosol] | several | - | GSR | -
(arm) | 2 GSH + H2O2 → pmet_HMR_4116 | cytosol | - | PRDX1 or PRDX6 or PRDX5 or GPX8 or PRDX3 or GPX4 or PRDX2 or GPX2 or GPX3 or GPX1 | -
(No1) | pmet_HMR_4116 [cytosol] + 2.9026e-07 prot_Q06830 [extracellular] → GSSG [cytosol] + 2 H2O [cytosol] | several | - | PRDX1 | -
(No2) | 2.9026e-07 prot_P30041 [extracellular] + pmet_HMR_4116 [cytosol] → GSSG [cytosol] + 2 H2O [cytosol] | several | - | PRDX6 | -
(No3) | pmet_HMR_4116 [cytosol] + 2.9026e-07 prot_P30044 [extracellular] → GSSG [cytosol] + 2 H2O [cytosol] | several | - | PRDX5 | -
(No4) | pmet_HMR_4116 [cytosol] + 4.1459e-07 prot_Q8TED1 [extracellular] → GSSG [cytosol] + 2 H2O [cytosol] | several | - | GPX8 | -
(No5) | pmet_HMR_4116 [cytosol] + 2.9026e-07 prot_P30048 [extracellular] → GSSG [cytosol] + 2 H2O [cytosol] | several | - | PRDX3 | -
(No6) | pmet_HMR_4116 [cytosol] + 3.0525e-06 prot_P36969 [extracellular] → GSSG [cytosol] + 2 H2O [cytosol] | several | - | GPX4 | -
(No7) | pmet_HMR_4116 [cytosol] + 2.9026e-07 prot_P32119 [extracellular] → GSSG [cytosol] + 2 H2O [cytosol] | several | - | PRDX2 | -
(No8) | pmet_HMR_4116 [cytosol] + 4.1459e-07 prot_P18283 [extracellular] → GSSG [cytosol] + 2 H2O [cytosol] | several | - | GPX2 | -
(No9) | pmet_HMR_4116 [cytosol] + 4.1459e-07 prot_P22352 [extracellular] → GSSG [cytosol] + 2 H2O [cytosol] | several | - | GPX3 | -
(No10) | pmet_HMR_4116 [cytosol] + 4.1459e-07 prot_P07203 [extracellular] → GSSG [cytosol] + 2 H2O [cytosol] | several | - | GPX1 | -
(arm) | GSH + H2O → pmet_HMR_4175 | cytosol | - | GGT1 or GGT7 or GGT6 or GGTLC3 | -
(No1) | pmet_HMR_4175 [cytosol] + 2.4155e-07 prot_P19440 [extracellular] → cys-gly [cytosol] + glutamate [cytosol] | several | - | GGT1 | -
(arm) | cys-gly + H2O → pmet_HMR_4328 | cytosol | - | LAP3 or NPEPPS | -
(No1) | pmet_HMR_4328 [cytosol] + 2.3481e-06 prot_P28838 [extracellular] → cysteine [cytosol] + glycine [cytosol] | several | - | LAP3 | -
(No1) | ATP [cytosol] + cysteine [cytosol] + glutamate [cytosol] + 3.3875e-05 prot_P48506 [extracellular] + 3.3875e-05 prot_P48507 [extracellular] → ADP [cytosol] + gamma-glutamyl-cysteine [cytosol] + H+ [cytosol] + Pi [cytosol] | several | - | GCLC and GCLM | -
(No1) | ATP [cytosol] + gamma-glutamyl-cysteine [cytosol] + glycine [cytosol] + 1.7715e-05 prot_P48637 [extracellular] → ADP [cytosol] + GSH [cytosol] + H+ [cytosol] + Pi [cytosol] | several | - | GSS | -
(arm) | alanine + GSH → pmet_HMR_8769 | cytosol | - | GGT1 or GGT7 or GGT6 | -
(No1) | 2.4155e-07 prot_P19440 [extracellular] + pmet_HMR_8769 [cytosol] → (5-L-glutamyl)-L-amino acid [extracellular] + cys-gly [extracellular] | several | - | GGT1 | -
(arm) | (5-L-glutamyl)-L-amino acid → pmet_HMR_8770 | extracellular | - | GGCT or GGACT | -
(No1) | 1.5179e-05 prot_O75223 [extracellular] + pmet_HMR_8770 [extracellular] → 5-oxoproline [cytosol] + alanine [cytosol] | several | - | GGCT | -
(No1) | 5-oxoproline [cytosol] + ATP [cytosol] + 2 H2O [cytosol] + 0.0023742 prot_O14841 [extracellular] → ADP [cytosol] + glutamate [cytosol] + H+ [cytosol] + Pi [cytosol] | several | - | OPLAH | -
(No2) | 1.5179e-05 prot_Q9BVM4 [extracellular] + pmet_HMR_8770 [extracellular] → 5-oxoproline [cytosol] + alanine [cytosol] | several | - | GGACT | -
(No2) | 2.4155e-07 prot_Q9UJ14 [extracellular] + pmet_HMR_8769 [cytosol] → (5-L-glutamyl)-L-amino acid [extracellular] + cys-gly [extracellular] | several | - | GGT7 | -
(No3) | 2.4155e-07 prot_Q6P531 [extracellular] + pmet_HMR_8769 [cytosol] → (5-L-glutamyl)-L-amino acid [extracellular] + cys-gly [extracellular] | several | - | GGT6 | -
(arm) | gamma-glutamyl-cysteine → pmet_HMR_4708 | cytosol | - | GGCT or GGACT | -
(No1) | pmet_HMR_4708 [cytosol] + 1.5179e-05 prot_O75223 [extracellular] → 5-oxoproline [cytosol] + cysteine [cytosol] | several | - | GGCT | -
(No2) | pmet_HMR_4708 [cytosol] + 1.5179e-05 prot_Q9BVM4 [extracellular] → 5-oxoproline [cytosol] + cysteine [cytosol] | several | - | GGACT | -
(No2) | pmet_HMR_4328 [cytosol] + 1.9701e-06 prot_P55786 [extracellular] → cysteine [cytosol] + glycine [cytosol] | several | - | NPEPPS | -
(No2) | pmet_HMR_4175 [cytosol] + 2.4155e-07 prot_Q9UJ14 [extracellular] → cys-gly [cytosol] + glutamate [cytosol] | several | - | GGT7 | -
(No3) | pmet_HMR_4175 [cytosol] + 2.4155e-07 prot_Q6P531 [extracellular] → cys-gly [cytosol] + glutamate [cytosol] | several | - | GGT6 | -
(No4) | pmet_HMR_4175 [cytosol] + 2.4155e-07 prot_B5MD39 [extracellular] → cys-gly [cytosol] + glutamate [cytosol] | several | - | GGTLC3 | -
(No1) | GSSG [mitochondria] + H+ [mitochondria] + NADH [mitochondria] + 1.3228e-06 prot_P00390 [extracellular] → 2 GSH [mitochondria] + NAD+ [mitochondria] | several | - | GSR | -
(arm) | 2 GSH + H2O2 → pmet_HMR_4121 | mitochondria | - | PRDX1 or PRDX6 or PRDX5 or GPX8 or PRDX3 or GPX4 or PRDX2 or GPX2 or GPX3 or GPX1 | -
(No1) | 2.9026e-07 prot_Q06830 [extracellular] + pmet_HMR_4121 [mitochondria] → GSSG [mitochondria] + 2 H2O [mitochondria] | several | - | PRDX1 | -
(No2) | 2.9026e-07 prot_P30041 [extracellular] + pmet_HMR_4121 [mitochondria] → GSSG [mitochondria] + 2 H2O [mitochondria] | several | - | PRDX6 | -
(No3) | 2.9026e-07 prot_P30044 [extracellular] + pmet_HMR_4121 [mitochondria] → GSSG [mitochondria] + 2 H2O [mitochondria] | several | - | PRDX5 | -
(No4) | 4.1459e-07 prot_Q8TED1 [extracellular] + pmet_HMR_4121 [mitochondria] → GSSG [mitochondria] + 2 H2O [mitochondria] | several | - | GPX8 | -
(No5) | 2.9026e-07 prot_P30048 [extracellular] + pmet_HMR_4121 [mitochondria] → GSSG [mitochondria] + 2 H2O [mitochondria] | several | - | PRDX3 | -
(No6) | 3.0525e-06 prot_P36969 [extracellular] + pmet_HMR_4121 [mitochondria] → GSSG [mitochondria] + 2 H2O [mitochondria] | several | - | GPX4 | -
(No7) | 2.9026e-07 prot_P32119 [extracellular] + pmet_HMR_4121 [mitochondria] → GSSG [mitochondria] + 2 H2O [mitochondria] | several | - | PRDX2 | -
(No8) | 4.1459e-07 prot_P18283 [extracellular] + pmet_HMR_4121 [mitochondria] → GSSG [mitochondria] + 2 H2O [mitochondria] | several | - | GPX2 | -
(No9) | 4.1459e-07 prot_P22352 [extracellular] + pmet_HMR_4121 [mitochondria] → GSSG [mitochondria] + 2 H2O [mitochondria] | several | - | GPX3 | -
(No10) | 4.1459e-07 prot_P07203 [extracellular] + pmet_HMR_4121 [mitochondria] → GSSG [mitochondria] + 2 H2O [mitochondria] | several | - | GPX1 | -
(No1) | formylglutathione [cytosol] + H+ [cytosol] + NADH [cytosol] + 5.4466e-07 prot_P11766 [extracellular] → hydroxymethylglutathione [cytosol] + NAD+ [cytosol] | several | - | ADH5 | -
(reversible) (No1) | hydroxymethylglutathione [cytosol] + NAD+ [cytosol] + 1.5288e-07 prot_P11766 [extracellular] → formylglutathione [cytosol] + H+ [cytosol] + NADH [cytosol] | several | - | ADH5 | -
(No1) | formylglutathione [cytosol] + H2O [cytosol] + 4.9374e-08 prot_P10768 [extracellular] → formate [cytosol] + GSH [cytosol] + H+ [cytosol] | several | - | ESD | -

Subsystem: Glutathione metabolism